Cardiolipin Biosynthesis CL(i-13:0/i-21:0/i-15:0/a-15:0) (SMP0060005, PW060951)

Organism: Homo sapiens
Category: Disease

Description:
Cardiolipin (CL) is an important component of the inner mitochondrial membrane where it constitutes about 20% of the total lipid composition. It is essential for the optimal function of numerous enzymes that are involved in mitochondrial energy metabolism. (Wikipedia) Cardiolipin biosynthesis occurs mainly in the mitochondria, but there also exists an alternative synthesis route for CDP-diacylglycerol that takes place in the endoplasmic reticulum. This second route may supplement this pathway. All membrane-localized enzymes are coloured dark green in the image. First, dihydroxyacetone phosphate (or glycerone phosphate) from glycolysis is used by the cytosolic enzyme glycerol-3-phosphate dehydrogenase [NAD(+)] to synthesize sn-glycerol 3-phosphate. Second, the mitochondrial outer membrane enzyme glycerol-3-phosphate acyltransferase esterifies an acyl-group to the sn-1 position of sn-glycerol 3-phosphate to form 1-acyl-sn-glycerol 3-phosphate (lysophosphatidic acid or LPA). Third, the enzyme 1-acyl-sn-glycerol-3-phosphate acyltransferase converts LPA into phosphatidic acid (PA or 1,2-diacyl-sn-glycerol 3-phosphate) by esterifying an acyl-group to the sn-2 position of the glycerol backbone. PA is then transferred to the inner mitochondrial membrane to continue cardiolipin synthesis. Fourth, magnesium-dependent phosphatidate cytidylyltransferase catalyzes the conversion of PA into CDP-diacylglycerol. Fifth, CDP-diacylglycerol--glycerol-3-phosphate 3-phosphatidyltransferase synthesizes phosphatidylglycerophosphate (PGP). Sixth, phosphatidylglycerophosphatase and protein-tyrosine phosphatase dephosphorylates PGP to form phosphatidylglycerol (PG). Last, cardiolipin synthase catalyzes the synthesis of cardiolipin by transferring a phosphatidyl group from a second CDP-diacylglycerol to PG. It requires a divalent metal cation cofactor. Newly synthesized cardiolipins undergo remodeling, a process carried out by the enzyme tafazzin. A mutated tafazzin gene disrupts this post-synthetic remodeling and causes Barth syndrome (BTHS), an X-linked human disease (PMID: 16973164). BTHS patients seem to lack acyl specificity and consequently, many potential cardiolipin species can exist (PMID: 16226238).

Steps:
1. NADH + Dihydroxyacetone phosphate + Hydrogen Ion => NAD + Glycerol 3-phosphate; enzyme: Glycerol-3-phosphate dehydrogenase [NAD(+)], cytoplasmic (GPD1)
2. Isotridecanoyl-CoA + Glycerol 3-phosphate => Coenzyme A + LPA(i-13:0/0:0); enzyme: Glycerol-3-phosphate acyltransferase 1, mitochondrial (GPAM)
3. LPA(i-13:0/0:0) + Isoheneicosanoyl-CoA => Coenzyme A + PA(i-13:0/i-21:0); enzyme: 1-acyl-sn-glycerol-3-phosphate acyltransferase epsilon (AGPAT5)
4. Cytidine triphosphate + PA(i-13:0/i-21:0) => CDP-DG(i-13:0/i-21:0) + Pyrophosphate; enzyme: Phosphatidate cytidylyltransferase 2 (CDS2); EC 2.7.7.41
5. CDP-DG(i-13:0/i-21:0) + Glycerol 3-phosphate => Cytidine monophosphate + PGP(i-13:0/i-21:0); enzyme: CDP-diacylglycerol--glycerol-3-phosphate 3-phosphatidyltransferase, mitochondrial (PGS1); EC 2.7.8.5
6. PGP(i-13:0/i-21:0) + Water => PG(i-13:0/i-21:0) + Phosphate; enzyme: Phosphatidylglycerophosphatase and protein-tyrosine phosphatase 1 (PTPMT1)
7. CDP-DG(i-15:0/a-15:0) + PG(i-13:0/i-21:0) => Cytidine monophosphate + CL(i-13:0/i-21:0/i-15:0/a-15:0); enzyme: Cardiolipin synthase (CRLS1)

Linked pathways:
Glycolysis via Dihydroxyacetone phosphate

Proteins:
Phosphatidate cytidylyltransferase 2 (CDS2, O95674); Cardiolipin synthase (CRLS1, Q9UJA2); CDP-diacylglycerol--glycerol-3-phosphate 3-phosphatidyltransferase, mitochondrial (PGS1, Q32NB8); Glycerol-3-phosphate acyltransferase 1, mitochondrial (GPAM, Q9HCL2); Glycerol-3-phosphate dehydrogenase [NAD(+)], cytoplasmic (GPD1, P21695); Phosphatidylglycerophosphatase and protein-tyrosine phosphatase 1 (PTPMT1, Q8WUK0); 1-acyl-sn-glycerol-3-phosphate acyltransferase epsilon (AGPAT5, Q9NUQ2)

Metabolites:
CDP-DG(i-13:0/i-21:0); CDP-DG(i-15:0/a-15:0); CL(i-13:0/i-21:0/i-15:0/a-15:0); Coenzyme A; Cytidine monophosphate; Cytidine triphosphate; Dihydroxyacetone phosphate; Glycerol 3-phosphate; Hydrogen Ion; Isoheneicosanoyl-CoA; Isotridecanoyl-CoA; LPA(i-13:0/0:0); NAD; NADH; PA(i-13:0/i-21:0); PG(i-13:0/i-21:0); PGP(i-13:0/i-21:0); Phosphate; Pyrophosphate; Water

References:
PMID 16678169, PMID 21173190, PMID 22409430, PMID 18238778, PMID 16460752, PMID 24549054, PMID 7772607, PMID 14702039, PMID 17974005